Lactobacillus casei str. Zhang (Tjmoutinho/Lactobacillus): Starch and sucrose metabolism
Organism: Lacticaseibacillus casei str. Zhang
11 reactions and 15 genes.
The model file names no subsystems; reactions are grouped by the subsystem or pathway that their identifiers have in BiGG, VMH, KEGG or MetaCyc, so a group may be only a fragment of its pathway.

1. ATP:alpha-D-glucose-1-phosphate adenylyltransferase, EC 2.7.7.27
   ATP + Glucose-1-phosphate <=> PPi + ADPglucose  (cytosol)
   Genes: 498216_._13_._peg_._1914 and 498216_._13_._peg_._1915

2. alpha,alpha-Trehalose:orthophosphate beta-D-glucosyltransferase, EC 2.4.1.64
   Phosphate + TRHL <=> D-Glucose + beta-D-Glucose 1-phosphate  (cytosol)
   Genes: 498216_._13_._peg_._878

3. Maltose:phosphate 1-beta-D-glucosyltransferase, EC 2.4.1.8
   Phosphate + Maltose <=> D-Glucose + beta-D-Glucose 1-phosphate  (cytosol)
   Genes: 498216_._13_._peg_._878

4. alpha,alpha-Trehalose-6-phosphate phosphoglucohydrolase, EC 3.2.1.122, 3.2.1.93
   H2O + Trehalose 6-phosphate <=> D-Glucose + D-glucose-6-phosphate  (cytosol)
   Genes: 498216_._13_._peg_._434 or 498216_._13_._peg_._542

5. Maltodextrin glucosidase (maltotriose), EC 2.4.1.8, 3.2.1.20
   H2O + Amylotriose <=> D-Glucose + Maltose  (cytosol)
   Genes: 498216_._13_._peg_._2565 or 498216_._13_._peg_._876

6. maltose glucohydrolase, EC 3.2.1.20
   H2O + Maltose => 2 D-Glucose  (cytosol)
   Genes: (498216_._13_._peg_._2565 or 498216_._13_._peg_._876) or 498216_._13_._peg_._432 or 498216_._13_._peg_._2555

7. beta-D-Glucose 1-phosphate 1,6-phosphomutase, EC 5.4.2.6
   beta-D-Glucose 1-phosphate <=> beta-D-Glucose 6-phosphate  (cytosol)
   Genes: 498216_._13_._peg_._879 or 498216_._13_._peg_._879

8. cellobiose glucohydrolase, EC 3.2.1.21
   H2O + CELB => 2 beta-D-Glucose  (cytosol)
   Genes: 498216_._13_._peg_._2552 or 498216_._13_._peg_._472 or 498216_._13_._peg_._627

9. 3-phospho-D-glyceroyl-phosphate:alpha-D-glucose-1-phosphate 6-phosphotransferase, EC 2.7.1.106
   H+ + Glucose-1-phosphate + 1,3-Bisphospho-D-glycerate <=> 3-Phosphoglycerate + alpha-D-glucose-1,6-biphosphate  (cytosol)
   Genes: 498216_._13_._peg_._1301

10. Maltose-6'-phosphate 6-phosphoglucohydrolase, EC 3.2.1.122
   H2O + maltose-6-phosphate => D-Glucose + D-glucose-6-phosphate  (cytosol)
   Genes: 498216_._13_._peg_._2594

11. cellobiose glucohydrolase, EC 3.2.1.21, 3.2.1.74
   H2O + CELB => 2 D-Glucose  (cytosol)
   Genes: 498216_._13_._peg_._2552 or 498216_._13_._peg_._472 or 498216_._13_._peg_._627